Transport, Inner Membrane in an organism or community that the file does not name (part 2 of 2)
Subsystem of SRR9221909.asm1 (Gibbons-Lab/2021_microbiome_course_data), a genome-scale metabolic model of an organism or community that the file does not name. It holds 181 reactions and 119 genes.
The model file names no subsystems; reactions are grouped by the subsystem or pathway that their identifiers have in BiGG, VMH, KEGG or MetaCyc, so a group may be only a fragment of its pathway.

96. Nitrogen exchange, diffusion (periplasm) (N2trpp)
   Nitrogen [periplasm] ⇌ Nitrogen [cytosol]

97. Ammonia transport out via proton antiport (NH4t3pp)
   H+ [periplasm] + Ammonium [cytosol] → H+ [cytosol] + Ammonium [periplasm]
   Genes: k79_133_32

98. NMN permease (periplasm) (NMNPtpp)
   NMN [periplasm] → NMN [cytosol]
   Genes: k79_42_2

99. Nitrate transport via ABC system (periplasm) (NO3abcpp), EC 3.6.3.26
   ATP [cytosol] + H2O [cytosol] + Nitrate [periplasm] → ADP [cytosol] + H+ [cytosol] + Nitrate [cytosol] + Phosphate [cytosol]
   Genes: k79_63_89 or k79_97_41 or (k79_63_88 and k79_63_89) or (k79_63_89 and k79_97_41) or (k79_63_88 and k79_63_89 and k79_97_41)

100. Ornithine transport via ABC system (periplasm) (ORNabcpp), EC 3.6.3.21
   ATP [cytosol] + H2O [cytosol] + Ornithine [periplasm] → ADP [cytosol] + H+ [cytosol] + Ornithine [cytosol] + Phosphate [cytosol]
   Genes: k79_107_22 or k79_113_10 or (k79_113_10 and k79_134_48) or (k79_113_10 and k79_32_5) or (k79_113_10 and k79_134_50 and k79_62_9)

101. Phosphatidate transport via ABC system (n-C12:0, periplasm) (PA120abcpp)
   ATP [cytosol] + H2O [cytosol] + 1,2-didodecanoyl-sn-glycerol 3-phosphate [cytosol] → ADP [cytosol] + H+ [cytosol] + 1,2-didodecanoyl-sn-glycerol 3-phosphate [periplasm] + Phosphate [cytosol]
   Genes: k79_24_11

102. Phosphatidate transport via ABC system (n-C14:0, periplasm) (PA140abcpp)
   ATP [cytosol] + H2O [cytosol] + 1,2-ditetradecanoyl-sn-glycerol 3-phosphate [cytosol] → ADP [cytosol] + H+ [cytosol] + 1,2-ditetradecanoyl-sn-glycerol 3-phosphate [periplasm] + Phosphate [cytosol]
   Genes: k79_24_11

103. Phosphatidate transport via ABC system (n-C14:1, periplasm) (PA141abcpp)
   ATP [cytosol] + H2O [cytosol] + 1,2-ditetradec-7-enoyl-sn-glycerol 3-phosphate [cytosol] → ADP [cytosol] + H+ [cytosol] + 1,2-ditetradec-7-enoyl-sn-glycerol 3-phosphate [periplasm] + Phosphate [cytosol]
   Genes: k79_24_11

104. Phosphatidate transport via ABC system (n-C16:0, periplasm) (PA160abcpp)
   ATP [cytosol] + H2O [cytosol] + 1,2-dihexadecanoyl-sn-glycerol 3-phosphate [cytosol] → ADP [cytosol] + H+ [cytosol] + 1,2-dihexadecanoyl-sn-glycerol 3-phosphate [periplasm] + Phosphate [cytosol]
   Genes: k79_24_11

105. Phosphatidate transport via ABC system (n-C16:1, periplasm) (PA161abcpp)
   ATP [cytosol] + H2O [cytosol] + 1,2-dihexadec-9-enoyl-sn-glycerol 3-phosphate [cytosol] → ADP [cytosol] + H+ [cytosol] + 1,2-dihexadec-9-enoyl-sn-glycerol 3-phosphate [periplasm] + Phosphate [cytosol]
   Genes: k79_24_11

106. Phosphatidate transport via ABC system (n-C18:0, periplasm) (PA180abcpp)
   ATP [cytosol] + H2O [cytosol] + 1,2-dioctadecanoyl-sn-glycerol 3-phosphate [cytosol] → ADP [cytosol] + H+ [cytosol] + 1,2-dioctadecanoyl-sn-glycerol 3-phosphate [periplasm] + Phosphate [cytosol]
   Genes: k79_24_11

107. Phosphatidate transport via ABC system (n-C18:1, periplasm) (PA181abcpp)
   ATP [cytosol] + H2O [cytosol] + 1,2-dioctadec-11-enoyl-sn-glycerol 3-phosphate [cytosol] → ADP [cytosol] + H+ [cytosol] + 1,2-dioctadec-11-enoyl-sn-glycerol 3-phosphate [periplasm] + Phosphate [cytosol]
   Genes: k79_24_11

108. Phosphatidylethanolamine transport via ABC system (n-C12:0, periplasm) (PE120abcpp)
   ATP [cytosol] + H2O [cytosol] + Phosphatidylethanolamine (didodecanoyl, n-C12:0) [cytosol] → ADP [cytosol] + H+ [cytosol] + Phosphatidylethanolamine (didodecanoyl, n-C12:0) [periplasm] + Phosphate [cytosol]
   Genes: k79_24_11

109. Phosphatidylethanolamine transport via ABC system (n-C14:1, periplasm) (PE141abcpp)
   ATP [cytosol] + H2O [cytosol] + Phosphatidylethanolamine (ditetradec-7-enoyl, n-C14:1) [cytosol] → ADP [cytosol] + H+ [cytosol] + Phosphatidylethanolamine (ditetradec-7-enoyl, n-C14:1) [periplasm] + Phosphate [cytosol]
   Genes: k79_24_11

110. Phosphatidylethanolamine transport via ABC system (n-C16:1, periplasm) (PE161abcpp)
   ATP [cytosol] + H2O [cytosol] + Phosphatidylethanolamine (dihexadec-9enoyl, n-C16:1) [cytosol] → ADP [cytosol] + H+ [cytosol] + Phosphatidylethanolamine (dihexadec-9enoyl, n-C16:1) [periplasm] + Phosphate [cytosol]
   Genes: k79_24_11

111. Phosphatidylglycerol transport via ABC system (n-C12:0, periplasm) (PG120abcpp)
   ATP [cytosol] + H2O [cytosol] + Phosphatidylglycerol (didodecanoyl, n-C12:0) [cytosol] → ADP [cytosol] + H+ [cytosol] + Phosphatidylglycerol (didodecanoyl, n-C12:0) [periplasm] + Phosphate [cytosol]
   Genes: k79_24_11

112. Phosphatidylglycerol transport via ABC system (n-C14:0, periplasm) (PG140abcpp)
   ATP [cytosol] + H2O [cytosol] + Phosphatidylglycerol (ditetradecanoyl, n-C14:0) [cytosol] → ADP [cytosol] + H+ [cytosol] + Phosphatidylglycerol (ditetradecanoyl, n-C14:0) [periplasm] + Phosphate [cytosol]
   Genes: k79_24_11

113. Phosphatidylglycerol transport via ABC system (n-C14:1, periplasm) (PG141abcpp)
   ATP [cytosol] + H2O [cytosol] + Phosphatidylglycerol (ditetradec-7-enoyl, n-C14:1) [cytosol] → ADP [cytosol] + H+ [cytosol] + Phosphatidylglycerol (ditetradec-7-enoyl, n-C14:1) [periplasm] + Phosphate [cytosol]
   Genes: k79_24_11

114. Phosphatidylglycerol transport via ABC system (n-C16:0, periplasm) (PG160abcpp)
   ATP [cytosol] + H2O [cytosol] + Phosphatidylglycerol (dihexadecanoyl, n-C16:0) [cytosol] → ADP [cytosol] + H+ [cytosol] + Phosphatidylglycerol (dihexadecanoyl, n-C16:0) [periplasm] + Phosphate [cytosol]
   Genes: k79_24_11

115. Phosphatidylglycerol transport via ABC system (n-C16:1, periplasm) (PG161abcpp)
   ATP [cytosol] + H2O [cytosol] + Phosphatidylglycerol (dihexadec-9-enoyl, n-C16:1) [cytosol] → ADP [cytosol] + H+ [cytosol] + Phosphatidylglycerol (dihexadec-9-enoyl, n-C16:1) [periplasm] + Phosphate [cytosol]
   Genes: k79_24_11

116. Phosphatidylglycerol transport via ABC system (n-C18:0, periplasm) (PG180abcpp)
   ATP [cytosol] + H2O [cytosol] + Phosphatidylglycerol (dioctadecanoyl, n-C18:0) [cytosol] → ADP [cytosol] + H+ [cytosol] + Phosphatidylglycerol (dioctadecanoyl, n-C18:0) [periplasm] + Phosphate [cytosol]
   Genes: k79_24_11

117. Phosphatidylglycerol transport via ABC system (n-C18:1, periplasm) (PG181abcpp)
   ATP [cytosol] + H2O [cytosol] + Phosphatidylglycerol (dioctadec-11-enoyl, n-C18:1) [cytosol] → ADP [cytosol] + H+ [cytosol] + Phosphatidylglycerol (dioctadec-11-enoyl, n-C18:1) [periplasm] + Phosphate [cytosol]
   Genes: k79_24_11

118. Phosphatidylglycerophosphate transport via ABC system (n-C12:0, periplasm) (PGP120abcpp)
   ATP [cytosol] + H2O [cytosol] + Phosphatidylglycerophosphate (didodecanoyl, n-C12:0) [cytosol] → ADP [cytosol] + H+ [cytosol] + Phosphatidylglycerophosphate (didodecanoyl, n-C12:0) [periplasm] + Phosphate [cytosol]
   Genes: k79_24_11

119. Phosphatidylglycerophosphate transport via ABC system (n-C14:0, periplasm) (PGP140abcpp)
   ATP [cytosol] + H2O [cytosol] + Phosphatidylglycerophosphate (ditetradecanoyl, n-C14:0) [cytosol] → ADP [cytosol] + H+ [cytosol] + Phosphatidylglycerophosphate (ditetradecanoyl, n-C14:0) [periplasm] + Phosphate [cytosol]
   Genes: k79_24_11

120. Phosphatidylglycerophosphate transport via ABC system (n-C14:1, periplasm) (PGP141abcpp)
   ATP [cytosol] + H2O [cytosol] + Phosphatidylglycerophosphate (ditetradec-7-enoyl, n-C14:1) [cytosol] → ADP [cytosol] + H+ [cytosol] + Phosphatidylglycerophosphate (ditetradec-7-enoyl, n-C14:1) [periplasm] + Phosphate [cytosol]
   Genes: k79_24_11

121. Phosphatidylglycerophosphate transport via ABC system (n-C16:0, periplasm) (PGP160abcpp)
   ATP [cytosol] + H2O [cytosol] + Phosphatidylglycerophosphate (dihexadecanoyl, n-C16:0) [cytosol] → ADP [cytosol] + H+ [cytosol] + Phosphatidylglycerophosphate (dihexadecanoyl, n-C16:0) [periplasm] + Phosphate [cytosol]
   Genes: k79_24_11

122. Phosphatidylglycerophosphate transport via ABC system (n-C16:1, periplasm) (PGP161abcpp)
   ATP [cytosol] + H2O [cytosol] + Phosphatidylglycerophosphate (dihexadec-9-enoyl, n-C16:1) [cytosol] → ADP [cytosol] + H+ [cytosol] + Phosphatidylglycerophosphate (dihexadec-9-enoyl, n-C16:1) [periplasm] + Phosphate [cytosol]
   Genes: k79_24_11

123. Phosphatidylglycerophosphate transport via ABC system (n-C18:0, periplasm) (PGP180abcpp)
   ATP [cytosol] + H2O [cytosol] + Phosphatidylglycerophosphate (dioctadecanoyl, n-C18:0) [cytosol] → ADP [cytosol] + H+ [cytosol] + Phosphatidylglycerophosphate (dioctadecanoyl, n-C18:0) [periplasm] + Phosphate [cytosol]
   Genes: k79_24_11

124. Phosphatidylglycerophosphate transport via ABC system (n-C18:1, periplasm) (PGP181abcpp)
   ATP [cytosol] + H2O [cytosol] + Phosphatidylglycerophosphate (dioctadec-11-enoyl, n-C18:1) [cytosol] → ADP [cytosol] + H+ [cytosol] + Phosphatidylglycerophosphate (dioctadec-11-enoyl, n-C18:1) [periplasm] + Phosphate [cytosol]
   Genes: k79_24_11

125. Phosphate transport in via three Na+ symporter (periplasm) (PIt7ipp)
   3 Sodium [periplasm] + Phosphate [periplasm] → 3 Sodium [cytosol] + Phosphate [cytosol]
   Genes: k79_64_33

126. L-Prolinylglycine (Pro-Gly) transport via ABC system (periplasm) (PROGLYabcpp)
   ATP [cytosol] + H2O [cytosol] + L-Prolinylglycine [periplasm] → ADP [cytosol] + H+ [cytosol] + Phosphate [cytosol] + L-Prolinylglycine [cytosol]
   Genes: (k79_114_18 and k79_114_19 and k79_114_20 and k79_114_21) or (k79_114_18 and k79_114_19 and k79_114_20 and k79_114_21 and k79_114_22) or (k79_114_18 and k79_114_19 and k79_114_20 and k79_114_21 and k79_121_14) or (k79_114_18 and k79_114_19 and k79_114_20 and k79_114_21 and k79_81_21)

127. L-proline transport via ABC system (periplasm) (PROabcpp)
   ATP [cytosol] + H2O [cytosol] + L-Proline [periplasm] → ADP [cytosol] + H+ [cytosol] + Phosphate [cytosol] + L-Proline [cytosol]
   Genes: k79_101_43 or k79_101_56 or k79_37_70 or k79_97_41 or (k79_113_11 and k79_32_6)

128. Pseudouridine transport via permease (PSURItpp)
   Pseudouridine [periplasm] → Pseudouridine [cytosol]
   Genes: k79_122_162

129. Putrescine transport via ABC system (periplasm) (PTRCabcpp), EC 3.6.3.31
   ATP [cytosol] + H2O [cytosol] + Putrescine [periplasm] → ADP [cytosol] + H+ [cytosol] + Phosphate [cytosol] + Putrescine [cytosol]
   Genes: k79_36_26 or k79_36_28 or (k79_26_22 and k79_36_26) or (k79_114_65 and k79_26_23 and k79_36_27) or (k79_36_26 and k79_36_27 and k79_36_28) or (k79_26_25 and k79_36_26 and k79_36_27 and k79_36_28) or (k79_36_26 and k79_36_27 and k79_36_28 and k79_36_29)

130. D-ribose transport via ABC system (periplasm) (RIBabcpp), EC 3.6.3.17
   ATP [cytosol] + H2O [cytosol] + D-Ribose [periplasm] → ADP [cytosol] + H+ [cytosol] + Phosphate [cytosol] + D-Ribose [cytosol]
   Genes: k79_37_45 or k79_54_41

131. Salmochelin S4 transport via ABC system periplasm (SALCHS4abcpp)
   ATP [cytosol] + H2O [cytosol] + Salmochelin-S4 [cytosol] → ADP [cytosol] + H+ [cytosol] + Phosphate [cytosol] + Salmochelin-S4 [periplasm]
   Genes: k79_24_11 or k79_49_30

132. Sulfite transport via ABC system (periplasm) (SO3abcpp)
   ATP [cytosol] + H2O [cytosol] + Sulfite [periplasm] → ADP [cytosol] + H+ [cytosol] + Phosphate [cytosol] + Sulfite [cytosol]
   Genes: k79_114_65 or (k79_23_45 and k79_63_89)

133. Sucrose transport via PEP:Pyr  (periplasm) (SUCptspp)
   Phosphoenolpyruvate [cytosol] + Sucrose [periplasm] → Pyruvate [cytosol] + Sucrose 6-phosphate [cytosol]
   Genes: k79_107_5 or (k79_114_73 and k79_114_75) or (k79_114_73 and k79_114_75 and k79_122_109)

134. D Tagatose transport via PEPPyr PTS periplasm (TAGptspp)
   Phosphoenolpyruvate [cytosol] + D-Tagatose [periplasm] → Pyruvate [cytosol] + D-Tagatose-1-phosphate [cytosol]
   Genes: k79_114_73 and k79_37_30

135. Thymidine transport in via proton symport (periplasm) (THMDt2pp)
   H+ [periplasm] + Thymidine [periplasm] → H+ [cytosol] + Thymidine [cytosol]
   Genes: k79_122_162

136. L-threonine transport via ABC system (periplasm) (THRabcpp)
   ATP [cytosol] + H2O [cytosol] + L-Threonine [periplasm] → ADP [cytosol] + H+ [cytosol] + Phosphate [cytosol] + L-Threonine [cytosol]
   Genes: k79_108_20 or k79_37_70 or k79_49_25

137. Trinitrotoluene transport via diffusion  periplasm to cytosol  irreversible (TNTtpp)
   2 4 6 Trinitrotoluene [periplasm] → 2 4 6 Trinitrotoluene [cytosol]

138. Trehalose transport via PEP:Pyr PTS (periplasm) (TREptspp), EC 2.7.1.69
   Phosphoenolpyruvate [cytosol] + Trehalose [periplasm] → Pyruvate [cytosol] + Alpha,alpha'-Trehalose 6-phosphate [cytosol]
   Genes: (k79_114_73 and k79_114_75) or (k79_114_75 and k79_37_59) or (k79_114_73 and k79_114_75 and k79_37_59)

139. Uric acid transporter (URATEtpp)
   H+ [periplasm] + Urate [periplasm] → H+ [cytosol] + Urate [cytosol]
   Genes: k79_133_7

140. Uracil transport in via proton symport (periplasm) (URAt2pp)
   H+ [periplasm] + Uracil [periplasm] → H+ [cytosol] + Uracil [cytosol]
   Genes: k79_133_7 or k79_63_55

141. Urea transport via facilitate diffusion (periplasm) (UREAtpp)
   Urea [periplasm] ⇌ Urea [cytosol]

142. Xanthine transport in via proton symport (periplasm) (XANt2pp)
   H+ [periplasm] + Xanthine [periplasm] → H+ [cytosol] + Xanthine [cytosol]
   Genes: k79_133_7 or k79_63_55

143. Xanthine reversible transport (periplasm) (XANtpp)
   Xanthine [periplasm] ⇌ Xanthine [cytosol]

144. D-xylose transport via ABC system (periplasm) (XYLabcpp)
   ATP [cytosol] + H2O [cytosol] + D-Xylose [periplasm] → ADP [cytosol] + H+ [cytosol] + Phosphate [cytosol] + D-Xylose [cytosol]
   Genes: k79_54_41

145. D-xylose transport in via proton symport (periplasm) (XYLt2pp)
   H+ [periplasm] + D-Xylose [periplasm] → H+ [cytosol] + D-Xylose [cytosol]
   Genes: k79_117_30

146. Cadmium (Cd+2) transport out via proton antiport (periplasm) (CD2t4pp)
   Cadmium [cytosol] + H+ [periplasm] + Potassium [periplasm] → Cadmium [periplasm] + H+ [cytosol] + Potassium [cytosol]
   Genes: k79_122_148

147. Ammonium transport out via K+ antiport (periplasm) (NH4t4pp)
   Potassium [cytosol] + Ammonium [periplasm] → Potassium [periplasm] + Ammonium [cytosol]
   Genes: k79_49_20

148. Cobalt transport out via proton antiporter (periplasm) (COBALTt4pp)
   Co2+ [cytosol] + H+ [periplasm] + Potassium [periplasm] → Co2+ [periplasm] + H+ [cytosol] + Potassium [cytosol]
   Genes: k79_122_148

149. Iron(II) transport out via antiport (periplasm) (FE2t4pp)
   Fe2+ [cytosol] + H+ [periplasm] + Potassium [periplasm] → Fe2+ [periplasm] + H+ [cytosol] + Potassium [cytosol]
   Genes: k79_122_148

150. Iron (II) transport via ABC system (GTP) (periplasm) (FE2Gabcpp)
   Fe2+ [periplasm] + GTP [cytosol] + H2O [cytosol] → Fe2+ [cytosol] + GDP [cytosol] + H+ [cytosol] + Phosphate [cytosol]
   Genes: k79_16_1 or k79_69_74

151. Nickel transport out via antiport (periplasm) (NI2t4pp)
   H+ [periplasm] + Potassium [periplasm] + Nickel [cytosol] → H+ [cytosol] + Potassium [cytosol] + Nickel [periplasm]
   Genes: k79_122_148

152. Zinc transport out via antiport (periplasm) (ZN2t4pp)
   H+ [periplasm] + Potassium [periplasm] + Zinc [cytosol] → H+ [cytosol] + Potassium [cytosol] + Zinc [periplasm]
   Genes: k79_122_148

153. D-carnitine transport via ABC system (periplasm) (CRNDabcpp)
   ATP [cytosol] + D-Carnitine [periplasm] + H2O [cytosol] → ADP [cytosol] + D-Carnitine [cytosol] + H+ [cytosol] + Phosphate [cytosol]
   Genes: k79_101_43 or k79_37_70

154. L-carnitine/D-carnitine antiporter (periplasm) (CRNt8pp)
   D-Carnitine [cytosol] + L-Carnitine [periplasm] → D-Carnitine [periplasm] + L-Carnitine [cytosol]

155. Chromate transport via ABC system (periplasm) (CRO4abcpp)
   ATP [cytosol] + Chromate [periplasm] + H2O [cytosol] → ADP [cytosol] + Chromate [cytosol] + H+ [cytosol] + Phosphate [cytosol]
   Genes: k79_114_65 or (k79_23_45 and k79_63_89)

156. Chromate transport out via proton antiport (cytoplasm to periplasm) (CRO4t3pp)
   Chromate [cytosol] + H+ [periplasm] → Chromate [periplasm] + H+ [cytosol]
   Genes: k79_119_30

157. L-cysteine export via ABC system (cytoplasm to periplasm) (CYSabc2pp), EC 3.6.3.21
   ATP [cytosol] + L-Cysteine [cytosol] + H2O [cytosol] → ADP [cytosol] + L-Cysteine [periplasm] + H+ [cytosol] + Phosphate [cytosol]
   Genes: (k79_23_96 and k79_24_10) or (k79_23_96 and k79_31_94) or (k79_23_96 and k79_49_31)

158. L-cysteine uptake via ABC system (periplasm) (CYSabcpp), EC 3.6.3.21
   ATP [cytosol] + L-Cysteine [periplasm] + H2O [cytosol] → ADP [cytosol] + L-Cysteine [cytosol] + H+ [cytosol] + Phosphate [cytosol]
   Genes: (k79_134_50 and k79_32_6 and k79_62_9) or (k79_134_50 and k79_62_10 and k79_62_9)

159. Formate transport via proton symport (uptake only, periplasm) (FORt2pp)
   Formate [periplasm] + H+ [periplasm] → Formate [cytosol] + H+ [cytosol]
   Genes: k79_106_103

160. Formate transport via diffusion (cytoplasm to periplasm) (FORtppi)
   Formate [cytosol] → Formate [periplasm]
   Genes: k79_106_103

161. Glycine betaine transport via ABC system (periplasm) (GLYBabcpp)
   ATP [cytosol] + Glycine betaine [periplasm] + H2O [cytosol] → ADP [cytosol] + Glycine betaine [cytosol] + H+ [cytosol] + Phosphate [cytosol]
   Genes: k79_101_43 or k79_122_157 or k79_37_44 or k79_81_5 or k79_81_54 or k79_97_41

162. Glycine betaine transport via proton antiport (periplasm) (GLYBt3pp)
   Glycine betaine [cytosol] + H+ [periplasm] → Glycine betaine [periplasm] + H+ [cytosol]

163. Glutathione export via ABC system (cytoplasm to periplasm) (GTHRDabc2pp)
   ATP [cytosol] + Reduced glutathione [cytosol] + H2O [cytosol] → ADP [cytosol] + Reduced glutathione [periplasm] + H+ [cytosol] + Phosphate [cytosol]
   Genes: k79_24_11 or (k79_23_96 and k79_24_10) or (k79_23_96 and k79_31_94) or (k79_23_96 and k79_49_31)

164. Reduced glutathione via ABC system (periplasm) (GTHRDabcpp)
   ATP [cytosol] + Reduced glutathione [periplasm] + H2O [cytosol] → ADP [cytosol] + Reduced glutathione [cytosol] + H+ [cytosol] + Phosphate [cytosol]
   Genes: (k79_114_21 and k79_114_22 and k79_12_23 and k79_81_23) or (k79_114_21 and k79_114_22 and k79_81_23 and k79_81_25) or (k79_114_21 and k79_121_14 and k79_81_23 and k79_81_25)

165. L-isoleucine transport via ABC system (periplasm) (ILEabcpp)
   ATP [cytosol] + H2O [cytosol] + L-Isoleucine [periplasm] → ADP [cytosol] + H+ [cytosol] + L-Isoleucine [cytosol] + Phosphate [cytosol]
   Genes: k79_108_20 or k79_133_51 or k79_37_70 or k79_49_25 or (k79_113_11 and k79_32_6)

166. L-isoleucine transport out via proton antiport (periplasm) (ILEt3pp)
   H+ [periplasm] + L-Isoleucine [cytosol] → H+ [cytosol] + L-Isoleucine [periplasm]
   Genes: k79_23_100

167. L-isoleucine reversible transport via proton symport (periplasm) (ILEt2rpp)
   H+ [periplasm] + L-Isoleucine [periplasm] → H+ [cytosol] + L-Isoleucine [cytosol]
   Genes: k79_122_191

168. L-leucine transport via ABC system (periplasm) (LEUabcpp)
   ATP [cytosol] + H2O [cytosol] + L-Leucine [periplasm] → ADP [cytosol] + H+ [cytosol] + L-Leucine [cytosol] + Phosphate [cytosol]
   Genes: k79_101_56 or k79_108_20 or k79_133_51 or k79_37_70 or k79_49_25 or (k79_113_11 and k79_32_6)

169. L-leucine transport out via proton antiport (periplasm) (LEUt3pp)
   H+ [periplasm] + L-Leucine [cytosol] → H+ [cytosol] + L-Leucine [periplasm]
   Genes: k79_23_100

170. L-leucine reversible transport via proton symport (periplasm) (LEUt2rpp)
   H+ [periplasm] + L-Leucine [periplasm] → H+ [cytosol] + L-Leucine [cytosol]
   Genes: k79_122_191

171. L-methionine transport via ABC system (periplasm) (METabcpp)
   ATP [cytosol] + H2O [cytosol] + L-Methionine [periplasm] → ADP [cytosol] + H+ [cytosol] + L-Methionine [cytosol] + Phosphate [cytosol]
   Genes: (k79_107_21 and k79_107_22) or (k79_113_11 and k79_32_6) or (k79_101_43 and k79_101_44 and k79_101_45) or (k79_101_43 and k79_107_20 and k79_107_21) or (k79_107_20 and k79_107_21 and k79_107_22)

172. L-methionine tranport out via proton antiport (periplasm) (METt3pp)
   H+ [periplasm] + L-Methionine [cytosol] → H+ [cytosol] + L-Methionine [periplasm]
   Genes: k79_23_100

173. Manganese transport in via permease (no H+) (MN2tipp)
   Manganese [cytosol] → Manganese [periplasm]
   Genes: k79_63_33

174. Manganese (Mn+2) transport in via proton symport (periplasm) (MNt2pp)
   H+ [periplasm] + Manganese [periplasm] → H+ [cytosol] + Manganese [cytosol]
   Genes: k79_37_47

175. Protoheme transport via ABC system  periplasm to cytosol (PHEME2abcpp)
   ATP [cytosol] + H2O [cytosol] + Protoheme [periplasm] → ADP [cytosol] + H+ [cytosol] + Protoheme [cytosol] + Phosphate [cytosol]
   Genes: k79_45_64

176. Protoheme transport via ABC system (periplasm) (PHEMEabcpp), EC 3.6.3.41
   ATP [cytosol] + H2O [cytosol] + Protoheme [cytosol] → ADP [cytosol] + H+ [cytosol] + Protoheme [periplasm] + Phosphate [cytosol]

177. Spermidine transport via ABC system (periplasm) (SPMDabcpp), EC 3.6.3.31
   ATP [cytosol] + H2O [cytosol] + Spermidine [periplasm] → ADP [cytosol] + H+ [cytosol] + Phosphate [cytosol] + Spermidine [cytosol]
   Genes: k79_36_28 or (k79_26_22 and k79_36_26) or (k79_114_65 and k79_26_23 and k79_36_27) or (k79_36_26 and k79_36_27 and k79_36_28 and k79_36_29)

178. Spermidine transport out via proton antiport (periplasm) (SPMDt3pp)
   H+ [periplasm] + Spermidine [cytosol] → H+ [cytosol] + Spermidine [periplasm]

179. L-valine transport via ABC system (periplasm) (VALabcpp)
   ATP [cytosol] + H2O [cytosol] + L-Valine [periplasm] → ADP [cytosol] + H+ [cytosol] + Phosphate [cytosol] + L-Valine [cytosol]
   Genes: k79_108_20 or k79_133_51 or k79_37_70 or k79_49_25 or (k79_113_11 and k79_32_6)

180. L-valine transport out via proton antiport (periplasm) (VALt3pp)
   H+ [periplasm] + L-Valine [cytosol] → H+ [cytosol] + L-Valine [periplasm]
   Genes: k79_23_100

181. L-valine reversible transport via proton symport (periplasm) (VALt2rpp)
   H+ [periplasm] + L-Valine [periplasm] → H+ [cytosol] + L-Valine [cytosol]
   Genes: k79_122_191